One subsystem of Chlamydomonas_reinhardtii_SEED_model (Fxe/biomodels), a genome-scale metabolic model of Chlamydomonas reinhardtii: 17 reactions and 32 genes.
The model file names no subsystems; reactions are grouped by the subsystem or pathway that their identifiers have in BiGG, VMH, KEGG or MetaCyc, so a group may be only a fragment of its pathway.

1. ATP D ribose 5 phosphate diphosphotransferase, EC 2.7.6.1
   ATP + ribose-5-phosphate → AMP + H+ + PRPP  (cytosol_0)
   Genes: Cre08.g378850.t1.2_CDS or Cre08.g378850.t1.2 or Cre09.g394550.t1.2 or Cre09.g394550.t1.2_CDS

2. D ribose 5 phosphate aldose ketose isomerase, EC 5.3.1.6
   ribose-5-phosphate ⇌ D-Ribulose5-phosphate  (cytosol_0)
   Genes: Cre03.g187450.t1.2_CDS or Cre03.g187450.t1.2

3. D ribose 5 phosphate aldose ketose isomerase n0, EC 5.3.1.6
   ribose-5-phosphate ⇌ D-Ribulose5-phosphate  (nucleus_0)
   Genes: Cre03.g187450.t1.2 or Cre03.g187450.t1.2_CDS

4. 6-Phospho-D-gluconate:NADP+ 2-oxidoreductase (decarboxylating), EC 1.1.1.351, 1.1.1.44
   NADP + 6-Phospho-D-gluconate → NADPH + CO2 + D-Ribulose5-phosphate  (mitochondria_0)
   Genes: Cre12.g526800.t1.2_CDS or Cre12.g526800.t1.2

5. Sedoheptulose 7 phosphate D glyceraldehyde 3 phosphate glycolaldehyde transferase d0, EC 2.2.1.1
   Glyceraldehyde3-phosphate + Sedoheptulose7-phosphate ⇌ ribose-5-phosphate + D-Xylulose5-phosphate  (stroma_0)
   Genes: Cre02.g080200.t1.2_CDS or Cre02.g080200.t1.2

6. ATP D ribose 5 phosphate diphosphotransferase d0, EC 2.7.6.1
   ATP + ribose-5-phosphate → AMP + H+ + PRPP  (stroma_0)
   Genes: Cre08.g378850.t1.2 or Cre09.g394550.t1.2_CDS or Cre09.g394550.t1.2 or Cre08.g378850.t1.2_CDS

7. D ribose 5 phosphate aldose ketose isomerase d0, EC 5.3.1.6
   ribose-5-phosphate ⇌ D-Ribulose5-phosphate  (stroma_0)
   Genes: Cre03.g187450.t1.2 or Cre03.g187450.t1.2_CDS

8. D-Ribulose-5-phosphate 3-epimerase, EC 5.1.3.1
   D-Ribulose5-phosphate ⇌ D-Xylulose5-phosphate  (stroma_0)
   Genes: Cre12.g511900.t1.2_CDS or Cre12.g511900.t1.2 or Cre02.g116450.t1.2 or Cre02.g116450.t1.2_CDS

9. beta D Fructose 6 phosphate D glyceraldehyde 3 phosphate glycolaldehyde transferase d0, EC 2.2.1.1
   Glyceraldehyde3-phosphate + 6-O-phosphonato-beta-D-fructofuranose ⇌ D-Xylulose5-phosphate + D-Erythrose4-phosphate  (stroma_0)
   Genes: Cre02.g080200.t1.2_CDS or Cre02.g080200.t1.2

10. TRANSALDOL-RXN, EC 2.2.1.2
   Glyceraldehyde3-phosphate + Sedoheptulose7-phosphate ⇌ D-Erythrose4-phosphate + 6-O-phosphonato-beta-D-fructofuranose  (stroma_0)
   Genes: Cre01.g032650.t2.1 or Cre14.g630835.t1.1_CDS or Cre17.g728900.t1.2_CDS or Cre01.g032650.t1.2_CDS or Cre14.g630847.t1.1 or Cre01.g032650.t1.2 or Cre01.g032650.t2.1_CDS or Cre17.g728900.t1.2 or Cre14.g630847.t1.1_CDS or Cre14.g630835.t1.1

11. ATP:D-Gluconate 6-phosphotransferase, EC 2.7.1.12
   ATP + GLCN → ADP + H+ + 6-Phospho-D-gluconate  (cytosol_0)
   Genes: Cre08.g385750.t1.2_CDS or Cre08.g385750.t1.2

12. 6-Phospho-D-gluconate:NADP+ 2-oxidoreductase (decarboxylating), EC 1.1.1.351, 1.1.1.44
   NADP + 6-Phospho-D-gluconate → NADPH + CO2 + D-Ribulose5-phosphate  (cytosol_0)
   Genes: Cre12.g526800.t1.2 or Cre12.g526800.t1.2_CDS

13. 6-Phospho-D-glucono-1,5-lactone lactonohydrolase, EC 3.1.1.31
   H2O + 6-phospho-D-glucono-1-5-lactone ⇌ H+ + 6-Phospho-D-gluconate  (cytosol_0)
   Genes: Cre01.g034400.t1.1 or Cre01.g034400.t1.1_CDS

14. beta-D-Glucose-6-phosphate:NADP+ 1-oxoreductase, EC 1.1.1.49
   NADP + beta-D-Glucose 6-phosphate ⇌ NADPH + H+ + 6-phospho-D-glucono-1-5-lactone  (cytosol_0)
   Genes: Cre08.g378150.t1.1 or Cre17.g725550.t1.2_CDS or Cre17.g725550.t1.2 or Cre08.g378150.t1.1_CDS

15. beta-D-Glucose-6-phosphate:NADP+ 1-oxoreductase, EC 1.1.1.49
   NADP + beta-D-Glucose 6-phosphate ⇌ NADPH + H+ + 6-phospho-D-glucono-1-5-lactone  (stroma_0)
   Genes: Cre08.g378150.t1.1 or Cre17.g725550.t1.2 or Cre17.g725550.t1.2_CDS or Cre08.g378150.t1.1_CDS

16. 6-Phospho-D-glucono-1,5-lactone lactonohydrolase, EC 3.1.1.31
   H2O + 6-phospho-D-glucono-1-5-lactone ⇌ H+ + 6-Phospho-D-gluconate  (stroma_0)
   Genes: Cre01.g034400.t1.1 or Cre01.g034400.t1.1_CDS

17. 6-Phospho-D-gluconate:NADP+ 2-oxidoreductase (decarboxylating), EC 1.1.1.351, 1.1.1.44
   NADP + 6-Phospho-D-gluconate → NADPH + CO2 + D-Ribulose5-phosphate  (stroma_0)
   Genes: Cre12.g526800.t1.2_CDS or Cre12.g526800.t1.2

Genes: Cre08.g378850.t1.2_CDS, Cre08.g378850.t1.2, Cre09.g394550.t1.2, Cre09.g394550.t1.2_CDS, Cre03.g187450.t1.2_CDS, Cre03.g187450.t1.2, Cre12.g526800.t1.2, Cre12.g526800.t1.2_CDS, Cre12.g511900.t1.2_CDS, Cre12.g511900.t1.2, Cre02.g116450.t1.2, Cre02.g116450.t1.2_CDS, Cre02.g080200.t1.2_CDS, Cre02.g080200.t1.2, Cre08.g385750.t1.2_CDS, Cre08.g385750.t1.2, Cre01.g034400.t1.1, Cre01.g034400.t1.1_CDS, Cre08.g378150.t1.1, Cre17.g725550.t1.2_CDS, Cre17.g725550.t1.2, Cre08.g378150.t1.1_CDS, Cre01.g032650.t2.1, Cre14.g630835.t1.1_CDS, Cre17.g728900.t1.2_CDS, Cre01.g032650.t1.2_CDS, Cre14.g630847.t1.1, Cre01.g032650.t1.2, Cre01.g032650.t2.1_CDS, Cre17.g728900.t1.2, Cre14.g630847.t1.1_CDS, Cre14.g630835.t1.1

Subsystem: Pentose phosphate pathway